SRR9222316.asm1 (Gibbons-Lab/2021_microbiome_course_data): Nitrogen metabolism
Organism: an organism or community that the file does not name
7 reactions and 7 genes.
The model file names no subsystems; reactions are grouped by the subsystem or pathway that their identifiers have in BiGG, VMH, KEGG or MetaCyc, so a group may be only a fragment of its pathway.

reaction | equation | compartment | EC | gene rule | PMID
Allantoinase | Allantoin + H2O => Allantoate + H+ | cytosol | 3.5.2.5 | k141_76_217 | -
Glutamate dehydrogenase (NAD) | L-Glutamate + H2O + NAD+ <=> 2-Oxoglutarate + 2 H+ + NADH + Ammonia | cytosol | 1.4.1.2, 1.4.1.3, 1.4.1.4 | k141_67_46 | -
Carboxylic acid dissociation | CO2 + H2O <=> Carbonic acid | cytosol | - | k141_19_18 or k141_38_34 or k141_74_47 | -
Nitrate reductase (NADH) | H+ + NADH + Nitrate => H2O + NAD+ + Nitrite | cytosol | 1.7.1.1, 1.7.1.2 | k141_32_12 | -
Ureidoglycolate hydrolase | H2O + 2 H+ + (-)-Ureidoglycolate => CO2 + Glyoxylate + 2 Ammonium | cytosol | 3.5.1.116, 3.5.3.19 | - | -
Urea carboxylase | ATP + Bicarbonate + Urea <=> ADP + Allophanate + H+ + Phosphate | cytosol | 6.3.4.6 | k141_25_38 | -
Allophanate hydrolase | Allophanate + H2O + 3 H+ => 2 CO2 + 2 Ammonium | cytosol | 3.5.1.54 | k141_25_38 | -

Genes: k141_76_217, k141_25_38, k141_67_46, k141_19_18, k141_38_34, k141_74_47, k141_32_12